GCA_002222615.2 (dienerlab/2026_strain_course): streptomycin biosynthesis
Organism: an organism or community that the file does not name
6 reactions and 3 genes.

1. CTP:alpha-D-glucose-1-phosphate cytidylyltransferase (rxn00702_c0), EC 2.7.7.33
   Glucose-1-phosphate + CTP ⇌ PPi + CDP-glucose  (cytosol)
   Genes: CP022412_2_2569 or CP022412_2_3652

2. alpha-D-Glucose 1-phosphate 1,6-phosphomutase (rxn00704_c0), EC 5.4.2.2
   Glucose-1-phosphate ⇌ D-glucose-6-phosphate  (cytosol)
   Genes: CP022412_2_3144

3. D-Ribose 1,5-phosphomutase (rxn00778_c0), EC 5.4.2.2
   Ribose 1-phosphate ⇌ ribose-5-phosphate  (cytosol)
   Genes: CP022412_2_3144

4. alpha-D-Hexose 1-phosphate 1,6-phosphomutase (rxn02379_c0), EC 5.4.2.2
   alpha-D-Hexose 1-phosphate ⇌ alpha-D-Hexose 6-phosphate  (cytosol)
   Genes: CP022412_2_3144

5. alpha-D-glucose 1,6-phosphomutase (rxn12204_c0), EC 5.4.2.2
   Glucose-1-phosphate ⇌ beta-D-Glucose 6-phosphate  (cytosol)
   Genes: CP022412_2_3144

6. D-Ribose 1,5-phosphomutase (rxn15115_c0), EC 5.4.2.2
   Ribose 1-phosphate ⇌ alpha-D-Ribose 5-phosphate  (cytosol)
   Genes: CP022412_2_3144